One subsystem of SRR9222242.asm1 (Gibbons-Lab/2021_microbiome_course_data), a genome-scale metabolic model of an organism or community that the file does not name: 6 reactions and 5 genes.
The model file names no subsystems; reactions are grouped by the subsystem or pathway that their identifiers have in BiGG, VMH, KEGG or MetaCyc, so a group may be only a fragment of its pathway.

1. Dihydrofolate:NAD+ oxidoreductase, EC 1.5.1.3
   Folate + H+ + NADH -> 7,8-Dihydrofolate + NAD+  (cytosol)
   Genes: k141_20_23

2. Dihydroneopterin aldolase
   Dihydroneopterin -> 2 Amino 4 hydroxy 6 hydroxymethyl 7 8 dihydropteridine + Glycolaldehyde  (cytosol)
   Genes: k141_29_25 or k141_29_26

3. Dihydropteroate synthase
   2 Amino 4 hydroxy 6 hydroxymethyl 7 8 dihydropteridine + 4-Aminobenzoate -> Dihydropteroate + H2O  (cytosol)
   Genes: k141_29_28

4. PABB, EC 2.6.1.85
   Chorismate + Ammonium -> 4-amino-4-deoxychorismate + H2O  (cytosol)
   Genes: k141_107_34

5. 5,6,7,8-Tetrahydrofolate:NAD+ oxidoreductase, EC 1.5.1.3
   Folate + 2 H+ + 2 NADH -> 2 NAD+ + 5,6,7,8-Tetrahydrofolate  (cytosol)
   Genes: k141_20_23

6. 5,6,7,8-Tetrahydrofolate:NADP+ oxidoreductase, EC 1.5.1.3
   Folate + 2 H+ + 2 NADPH -> 2 NADP+ + 5,6,7,8-Tetrahydrofolate  (cytosol)
   Genes: k141_20_23

Subsystem: Folate biosynthesis